Glycerophospholipid metabolism in Lactococcus garvieae IPLA 31405 (part 2 of 2)
Subsystem of AGORA2 Lactococcus garvieae IPLA 31405, a genome-scale metabolic model of Lactococcus garvieae IPLA 31405, version 2.01. It holds 165 reactions and 51 genes.
Reactions are grouped by the subsystem they have in other AGORA2 strains.

reaction | equation | compartment | EC | gene rule | PMID
PGSAI15: isopentadecanoyl-CDPdiacylglycerolsn-glycerol-3-phosphate 3-phosphatidyltransferase | CDP-1,2-diisopentadecanoylglycerol (13-methyl-tetradecanoyl, iso-C15) + Glycerol 3-phosphate → CMP + H+ + Phosphatidylglycerophosphate (13-methyltetradecanoyl, iso-C15) | cytoplasm | 2.7.8.5 | Y7C_RS01510 or pgsA | -
G3PATI16: isohexadecanoyl-glycerol-3-phosphate O-acyltransferase | Glycerol 3-phosphate + H+ + fa6coa,Iso-C16:0 CoA Isohexadecanoyl-CoA → 1-isohexadecanoyl-sn-glycerol 3-phosphate (14-methyl-pentadecanoyl, iso-C16) + CoA | cytoplasm | 2.3.1.15 | plsY or (Y7C_RS08160 and Y7C_RS02420) | -
ACOAAGPATI16: isohexadecanoyl-1-acylglycerol-3-phosphate O-acyltransferase | 1-isohexadecanoyl-sn-glycerol 3-phosphate (14-methyl-pentadecanoyl, iso-C16) + fa6coa,Iso-C16:0 CoA Isohexadecanoyl-CoA → CoA + H+ + 1,2-diisohexadecanoyl-sn-glycerol 3-phosphate (14-methyl-pentadecanoyl, iso-C16) | cytoplasm | 2.3.1.51 | Y7C_RS02530 or WP_003133617.1 | -
DASYNI16: isohexadecanoyl-phosphatidate cytidylyltransferase | CTP + H+ + 1,2-diisohexadecanoyl-sn-glycerol 3-phosphate (14-methyl-pentadecanoyl, iso-C16) → CDP-1,2-diisohexadecanoylglycerol (14-methyl-pentadecanoyl, iso-C16) + Diphosphate | cytoplasm | 2.7.7.41 | Y7C_RS02050 or I6G86_RS02690 | -
PGSAI16: isohexadecanoyl-CDPdiacylglycerolsn-glycerol-3-phosphate 3-phosphatidyltransferase | CDP-1,2-diisohexadecanoylglycerol (14-methyl-pentadecanoyl, iso-C16) + Glycerol 3-phosphate → CMP + H+ + Phosphatidylglycerophosphate (14-methylpentadecanoyl, iso-C16) | cytoplasm | 2.7.8.5 | Y7C_RS01510 or pgsA | -
G3PATI17: isoheptadecanoyl-glycerol-3-phosphate O-acyltransferase | Glycerol 3-phosphate + fa11coa, Iso-C17:0 CoA Isoheptadecanoyl-CoA → 1-isoheptadecanoyl-sn-glycerol 3-phosphate (15-methyl-hexadecanoyl, iso-C17) + CoA | cytoplasm | 2.3.1.15 | plsY or (Y7C_RS08160 and Y7C_RS02420) | -
ACOAAGPATI17: isoheptadecanoyl-1-acylglycerol-3-phosphate O-acyltransferase | 1-isoheptadecanoyl-sn-glycerol 3-phosphate (15-methyl-hexadecanoyl, iso-C17) + fa11coa, Iso-C17:0 CoA Isoheptadecanoyl-CoA → CoA + 1,2-diisoheptadecanoyl-sn-glycerol 3-phosphate (15-methyl-hexadecanoyl, iso-C17) | cytoplasm | 2.3.1.51 | Y7C_RS02530 or WP_003133617.1 | -
DASYNI17: isoheptadecanoyl-phosphatidate cytidylyltransferase | CTP + H+ + 1,2-diisoheptadecanoyl-sn-glycerol 3-phosphate (15-methyl-hexadecanoyl, iso-C17) → CDP-1,2-diisoheptadecanoylglycerol (15-methyl-hexadecanoyl, iso-C17) + Diphosphate | cytoplasm | 2.7.7.41 | Y7C_RS02050 or I6G86_RS02690 | -
PGSAI17: isoheptadecanoyl-CDPdiacylglycerolsn-glycerol-3-phosphate 3-phosphatidyltransferase | CDP-1,2-diisoheptadecanoylglycerol (15-methyl-hexadecanoyl, iso-C17) + Glycerol 3-phosphate → CMP + H+ + Phosphatidylglycerophosphate (15-methyl-hexadecanoyl, iso-C17) | cytoplasm | 2.7.8.5 | Y7C_RS01510 or pgsA | -
PGPPI17: isoheptadecanoyl-Phosphatidylglycerophosphate phosphohydrolase | H2O + Phosphatidylglycerophosphate (15-methyl-hexadecanoyl, iso-C17) → Phosphatidylglycerol (15-methyl-hexadecanoyl, iso-C17) + phosphate | cytoplasm | 3.1.3.27 | - | -
PSSAI17: isoheptadecanoyl-CDPdiacylglycerol-serine O-phosphatidyltransferase | CDP-1,2-diisoheptadecanoylglycerol (15-methyl-hexadecanoyl, iso-C17) + L-serine → CMP + H+ + Phosphatidylserine (15-methyl-hexadecanoyl, iso-C17) | cytoplasm | 2.7.8.8 | - | -
PSDI17: isoheptadecanoyl-phosphatidylserine decarboxylase | H+ + Phosphatidylserine (15-methyl-hexadecanoyl, iso-C17) → CO2 + Phosphatidylethanolamine (15-methyl-hexadecanoyl, iso-C17) | cytoplasm | 4.1.1.65 | - | -
G3PCT: glycerol-3-phosphate cytidylyltransferase | CTP + Glycerol 3-phosphate + H+ → CDPglycerol + Diphosphate | cytoplasm | 2.7.7.39 | Y7C_RS05090 or Y7C_RS02865 or WP_004256313.1 or WP_003133708.1 | -
G3PD1: Glycerol-3-Phosphate Dehydrogenase (NAD) | Glycerol 3-phosphate + NAD+ ⇌ Dihydroxyacetone phosphate + H+ + NADH | cytoplasm | 1.1.1.94 | Y7C_RS08320 or Y7C_RS08320 | -
ALKP: Alkaline Phosphatase | Dihydroxyacetone phosphate + H2O → glycerone + phosphate | cytoplasm | 3.1.3.1 | WP_004256204.1 | -
G3PD2: glycerol-3-phosphate dehydrogenase (NADP) | Glycerol 3-phosphate + NADP+ → Dihydroxyacetone phosphate + H+ + NADPH | cytoplasm | 1.1.1.94 | Y7C_RS08320 or Y7C_RS08320 | -
G3PD5: glycerol-3-phosphate dehydrogenase (ubiquinone-8) | Glycerol 3-phosphate + Ubiquinone-8 → Dihydroxyacetone phosphate + Ubiquinol-8 | cytoplasm | 1.1.99.5 | WP_004258393.1 | -
G3PD6: glycerol-3-phosphate dehydrogenase (menaquinone-8) | Glycerol 3-phosphate + Menaquinone 8 → Dihydroxyacetone phosphate + Menaquinol 8 | cytoplasm | 1.1.99.5 | Y7C_RS07615 | -
G3PD7: glycerol-3-phosphate dehydrogenase (demethylmenaquinone-8) | 2-Demethylmenaquinone 8 + Glycerol 3-phosphate → 2-Demethylmenaquinol 8 + Dihydroxyacetone phosphate | cytoplasm | 1.1.99.5 | Y7C_RS07615 | -
G3PD8: glycerol 3 phosphate dehydrogenase FAD | FAD + Glycerol 3-phosphate → Dihydroxyacetone phosphate + FADH2 | cytoplasm | 1.1.5.3 | Y7C_RS07615 or WP_004258393.1 | -
G3PO: glycerol 3 phosphate oxidase | Glycerol 3-phosphate + O2 → Dihydroxyacetone phosphate + Hydrogen peroxide | cytoplasm | 1.1.3.21 | glpO | -
GPDGPH: Glycerophosphodiester glycerophosphohydrolase | Glycerophosphodiester + H2O ⇌ Glycerol 3-phosphate + H+ + alcohol | cytoplasm | - | WP_003133592.1 | -
PSSA180: Phosphatidylserine syntase (n-C18:0) | CDP-1,2-dioctadecanoylglycerol + L-serine → CMP + H+ + phosphatidylserine (dioctadecanoyl, n-C18:0) | cytoplasm | 2.7.8.8 | - | -
PSD180: Phosphatidylserine decarboxylase (n-C18:0) | H+ + phosphatidylserine (dioctadecanoyl, n-C18:0) → CO2 + phosphatidylethanolamine (dioctadecanoyl, n-C18:0) | cytoplasm | 4.1.1.65 | - | -
ALAAH: N-Acyl-L-amino-acid amidohydrolase | N-Acyl-L-amino acid + H2O ⇌ R total + H+ + L-2-Amino acid | cytoplasm | - | WP_004257754.1 | -
APAT: apolipoprotein N acyl transferase | Acetyl-CoA + H2O + 2,3,4,5-Tetrahydrodipicolinate ⇌ N Acetyl L 2 amino 6 oxopimelate + CoA | cytoplasm | 2.3.1.- | 1181234.4.1937.peg | -
CTPF6PT: CTP:D-fructose-6-phosphate 1-phosphotransferase | CTP + D-Fructose 6-phosphate ⇌ CDP + D-Fructose 1,6-bisphosphate + H+ | cytoplasm | - | Y7C_RS01775 or Y7C_RS06270 | -
DAGK120: diacylglycerol kinase (n-C12:0) | 1,2-Diacyl-sn-glycerol (didodecanoyl, n-C12:0) + ATP → ADP + H+ + 1,2-didodecanoyl-sn-glycerol 3-phosphate | cytoplasm | 2.7.1.107 | WP_004257867.1 or Y7C_RS07680 or WP_004257970.1 or WP_003133941.1 | -
DAGK140: diacylglycerol kinase (n-C14:0) | 1,2-Diacyl-sn-glycerol (ditetradecanoyl, n-C14:0) + ATP → ADP + H+ + 1,2-ditetradecanoyl-sn-glycerol 3-phosphate | cytoplasm | 2.7.1.107 | WP_004257867.1 or Y7C_RS07680 or WP_004257970.1 or WP_003133941.1 | -
DAGK141: diacylglycerol kinase (n-C14:1) | 1,2-Diacyl-sn-glycerol (ditetradec-7-enoyl, n-C14:1) + ATP → ADP + H+ + 1,2-ditetradec-7-enoyl-sn-glycerol 3-phosphate | cytoplasm | 2.7.1.107 | Y7C_RS07680 or WP_003133941.1 or WP_004257970.1 or WP_004257867.1 | -
DAGK160: diacylglycerol kinase (n-C16:0) | 1,2-Diacyl-sn-glycerol (dihexadecanoyl, n-C16:0) + ATP → ADP + H+ + 1,2-dihexadecanoyl-sn-glycerol 3-phosphate | cytoplasm | 2.7.1.107 | WP_004257970.1 or WP_003133941.1 or Y7C_RS07680 or WP_004257867.1 | -
DAGK161: diacylglycerol kinase (n-C16:1) | 1,2-Diacyl-sn-glycerol (dihexadec-9-enoyl, n-C16:1) + ATP → ADP + H+ + 1,2-dihexadec-9-enoyl-sn-glycerol 3-phosphate | cytoplasm | 2.7.1.107 | WP_004257867.1 or Y7C_RS07680 or WP_004257970.1 or WP_003133941.1 | -
DAGK180: diacylglycerol kinase (n-C18:0) | 1,2-Diacyl-sn-glycerol (dioctadecanoyl, n-C18:0) + ATP → ADP + H+ + 1,2-dioctadecanoyl-sn-glycerol 3-phosphate | cytoplasm | 2.7.1.107 | WP_004257867.1 or Y7C_RS07680 or WP_004257970.1 or WP_003133941.1 | -
DAGK181: diacylglycerol kinase (n-C18:1) | 1,2-Diacyl-sn-glycerol (dioctadec-11-enoyl, n-C18:1) + ATP → ADP + H+ + 1,2-dioctadec-11-enoyl-sn-glycerol 3-phosphate | cytoplasm | 2.7.1.107 | Y7C_RS07680 or WP_003133941.1 or WP_004257970.1 or WP_004257867.1 | -
EPCTX: Ethanolamine-Phosphate Cytidylyltransferase | (2-Aminoethyl)phosphonate + CTP + H+ → CMP-2-aminoethylphosphonate + Diphosphate | cytoplasm | 2.7.7.14 | Y7C_RS07515 or Y7C_RS00755 | -
GCPGPH: Glycerol 1,2-cyclic phosphate 2-glycerophosphohydrolase | Glycerol 1,2-cyclic phosphate + H2O ⇌ DL-Glyceryl 1-phosphate | cytoplasm | - | WP_003133592.1 | -
GPDDA1: Glycerophosphodiester Phosphodiesterase (Glycerophosphocholine) | sn-Glycero-3-phosphocholine + H2O → Choline + Glycerol 3-phosphate + H+ | cytoplasm | 3.1.4.2, 3.1.4.46 | WP_004256390.1 or Y7C_RS02395 or Y7C_RS05315 or WP_003133592.1 | -
CHOLDH: Choline dehydrogenase (NADP) | Choline + NADP+ ⇌ betaine aldehyde + H+ + NADPH | cytoplasm | - | Y7C_RS00715 or Y7C_RS06580 or WP_003133355.1 or WP_003133786.1 | -
CHOLK: Choline Kinase | ATP + Choline → ADP + choline phosphate(1-) + H+ | cytoplasm | 2.7.1.32 | WP_003133908.1 or Y7C_RS03590 | -
IAHDGK: anteisoheptadecanoyl-Diacylglycerol kinase | 1,2-Dianteisoheptadecanoyl-sn-glycerol + ATP → ADP + H+ + 1,2-dianteisoheptadecanoyl-sn-glycerol 3-phosphate (14-methyl-hexadecanoyl, anteiso-C17) | cytoplasm | 2.7.1.107 | WP_004257867.1 or Y7C_RS07680 or WP_003133941.1 or WP_004257970.1 | -
IAPDGK: anteisopentadecanoyl-Diacylglycerol kinase | 1,2-Dianteisopentadecanoyl-sn-glycerol + ATP → ADP + H+ + 1,2-dianteisopentadecanoyl-sn-glycerol 3-phosphate (12-methyl-tetradecanoyl, anteiso-C15) | cytoplasm | 2.7.1.107 | WP_004257867.1 or Y7C_RS07680 or WP_003133941.1 or WP_004257970.1 | -
IHDGK: isoheptadecanoyl-Diacylglycerol kinase | 1,2-Diisoheptadecanoyl-sn-glycerol + ATP → ADP + H+ + 1,2-diisoheptadecanoyl-sn-glycerol 3-phosphate (15-methyl-hexadecanoyl, iso-C17) | cytoplasm | 2.7.1.107 | Y7C_RS07680 or WP_003133941.1 or WP_004257970.1 or WP_004257867.1 | -
IHXDGK: isohexadecanoyl-Diacylglycerol kinase | 1,2-Diisohexadecanoyl-sn-glycerol + ATP → ADP + H+ + 1,2-diisohexadecanoyl-sn-glycerol 3-phosphate (14-methyl-pentadecanoyl, iso-C16) | cytoplasm | 2.7.1.107 | WP_004257867.1 or WP_003133941.1 or WP_004257970.1 or Y7C_RS07680 | -
IPDGK: isopentadecanoyl-Diacylglycerol kinase | 1,2-Diisopentadecanoyl-sn-glycerol + ATP → ADP + H+ + 1,2-diisopentadecanoyl-sn-glycerol 3-phosphate (13-methyl-tetradecanoyl, iso-C15) | cytoplasm | 2.7.1.107 | WP_004257970.1 or WP_003133941.1 or Y7C_RS07680 or WP_004257867.1 | -
ITDGK: isotetradecanoyl-Diacylglycerol kinase | 1,2-Diisotetradecanoyl-sn-glycerol + ATP → ADP + H+ + 1,2-diisotetradecanoyl-sn-glycerol 3-phosphate (12-methyl-tridecanoyl, iso-C14) | cytoplasm | 2.7.1.107 | Y7C_RS07680 or WP_003133941.1 or WP_004257970.1 or WP_004257867.1 | -
LPCHOL23AM: Lysolecithin 2,3-acylmutase | 2-Acyl-Sn-Glycero-3-Phosphocholine ⇌ lysophosphatidylcholine | cytoplasm | - | WP_003133947.1 or Y7C_RS03730 | -
LPLIPAL1E120: Lysophospholipase L1 (2-acylglycerophosphoethanolamine, n-C12:0) | 1-Acyl-sn-glycero-3-phosphoethanolamine (n-C12:0) + H2O → laurate + sn-Glycero-3-phosphoethanolamine + H+ | cytoplasm | 3.1.1.5 | Y7C_RS03265 | -
GPDDA2: Glycerophosphodiester phosphodiesterase (Glycerophosphoethanolamine) | sn-Glycero-3-phosphoethanolamine + H2O → Ethanolamine + Glycerol 3-phosphate + H+ | cytoplasm | 3.1.4.46 | WP_004256390.1 or Y7C_RS02395 or Y7C_RS05315 or WP_003133592.1 | -
LPLIPAL1E140: Lysophospholipase L1 (2-acylglycerophosphoethanolamine, n-C14:0) | 1-Acyl-sn-glycero-3-phosphoethanolamine (n-C14:0) + H2O → sn-Glycero-3-phosphoethanolamine + H+ + tetradecanoate (n-C14:0) | cytoplasm | 3.1.1.5 | Y7C_RS03265 | -
LPLIPAL1E141: Lysophospholipase L1 (2-acylglycerophosphoethanolamine, n-C14:1) | 1-Acyl-sn-glycero-3-phosphoethanolamine (n-C14:1) + H2O → sn-Glycero-3-phosphoethanolamine + H+ + tetradecenoate (n-C14:1) | cytoplasm | 3.1.1.5 | Y7C_RS03265 | -
LPLIPAL1E160: Lysophospholipase L1 (2-acylglycerophosphoethanolamine, n-C16:0) | 1-Acyl-sn-glycero-3-phosphoethanolamine (n-C16:0) + H2O → sn-Glycero-3-phosphoethanolamine + H+ + Hexadecanoate (n-C16:0) | cytoplasm | 3.1.1.5 | Y7C_RS03265 | -
LPLIPAL1E161: Lysophospholipase L1 (2-acylglycerophosphoethanolamine, n-C16:1) | 1-Acyl-sn-glycero-3-phosphoethanolamine (n-C16:1) + H2O → sn-Glycero-3-phosphoethanolamine + H+ + Hexadecenoate (n-C16:1) | cytoplasm | 3.1.1.5 | Y7C_RS03265 | -
LPLIPAL1E180: Lysophospholipase L1 (2-acylglycerophosphoethanolamine, n-C18:0) | 1-Acyl-sn-glycero-3-phosphoethanolamine (n-C18:0) + H2O → sn-Glycero-3-phosphoethanolamine + H+ + octadecanoate (n-C18:0) | cytoplasm | 3.1.1.5 | Y7C_RS03265 | -
LPLIPAL1E181: Lysophospholipase L1 (2-acylglycerophosphoethanolamine, n-C18:1) | 1-Acyl-sn-glycero-3-phosphoethanolamine (n-C18:1) + H2O → sn-Glycero-3-phosphoethanolamine + H+ + octadecenoate (n-C18:1) | cytoplasm | 3.1.1.5 | Y7C_RS03265 | -
LPLIPAL1G120: Lysophospholipase L1 (2-acylglycerophosphoglycerol, n-C12:0) | 1-Acyl-sn-glycero-3-phosphoglycerol (n-C12:0) + H2O → laurate + Glycerophosphoglycerol + H+ | cytoplasm | 3.1.1.5 | Y7C_RS03265 | -
GPDDA4: Glycerophosphodiester phosphodiesterase (Glycerophosphoglycerol) | Glycerophosphoglycerol + H2O → Glycerol 3-phosphate + Glycerol + H+ | cytoplasm | 3.1.4.46 | Y7C_RS02395 or Y7C_RS05315 or WP_004256390.1 | -
LPLIPAL1G140: Lysophospholipase L1 (2-acylglycerophosphoglycerol, n-C14:0) | 1-Acyl-sn-glycero-3-phosphoglycerol (n-C14:0) + H2O → Glycerophosphoglycerol + H+ + tetradecanoate (n-C14:0) | cytoplasm | 3.1.1.5 | Y7C_RS03265 | -
LPLIPAL1G141: Lysophospholipase L1 (2-acylglycerophosphoglycerol, n-C14:1) | 1-Acyl-sn-glycero-3-phosphoglycerol (n-C14:1) + H2O → Glycerophosphoglycerol + H+ + tetradecenoate (n-C14:1) | cytoplasm | 3.1.1.5 | Y7C_RS03265 | -
LPLIPAL1G160: Lysophospholipase L1 (2-acylglycerophosphoglycerol, n-C16:0) | 1-Acyl-sn-glycero-3-phosphoglycerol (n-C16:0) + H2O → Glycerophosphoglycerol + H+ + Hexadecanoate (n-C16:0) | cytoplasm | 3.1.1.5 | Y7C_RS03265 | -
LPLIPAL1G161: Lysophospholipase L1 (2-acylglycerophosphoglycerol, n-C16:1) | 1-Acyl-sn-glycero-3-phosphoglycerol (n-C16:1) + H2O → Glycerophosphoglycerol + H+ + Hexadecenoate (n-C16:1) | cytoplasm | 3.1.1.5 | Y7C_RS03265 | -
LPLIPAL1G180: Lysophospholipase L1 (2-acylglycerophosphoglycerol, n-C18:0) | 1-Acyl-sn-glycero-3-phosphoglycerol (n-C18:0) + H2O → Glycerophosphoglycerol + H+ + octadecanoate (n-C18:0) | cytoplasm | 3.1.1.5 | Y7C_RS03265 | -
LPLIPAL1G181: Lysophospholipase L1 (2-acylglycerophosphoglycerol, n-C18:1) | 1-Acyl-sn-glycero-3-phosphoglycerol (n-C18:1) + H2O → Glycerophosphoglycerol + H+ + octadecenoate (n-C18:1) | cytoplasm | 3.1.1.5 | Y7C_RS03265 | -
LPLIPAL2A120: Lysophospholipase L2 (2-acylglycerophosphotidate, n-C12:0) | 2-dodecanoyl-sn-glycerol 3-phosphate + H2O → laurate + Glycerol 3-phosphate + 2 H+ | cytoplasm | 3.1.1.5 | Y7C_RS03265 | -
LPLIPAL2A140: Lysophospholipase L2 (2-acylglycerophosphotidate, n-C14:0) | 2-tetradecanoyl-sn-glycerol 3-phosphate + H2O → Glycerol 3-phosphate + 2 H+ + tetradecanoate (n-C14:0) | cytoplasm | 3.1.1.5 | Y7C_RS03265 | -
LPLIPAL2A141: Lysophospholipase L2 (2-acylglycerophosphotidate, n-C14:1) | 2-tetradec-7-enoyl-sn-glycerol 3-phosphate + H2O → Glycerol 3-phosphate + 2 H+ + tetradecenoate (n-C14:1) | cytoplasm | 3.1.1.5 | Y7C_RS03265 | -
LPLIPAL2A160: Lysophospholipase L2 (2-acylglycerophosphotidate, n-C16:0) | 2-hexadecanoyl-sn-glycerol 3-phosphate + H2O → Glycerol 3-phosphate + 2 H+ + Hexadecanoate (n-C16:0) | cytoplasm | 3.1.1.5 | Y7C_RS03265 | -
LPLIPAL2A161: Lysophospholipase L2 (2-acylglycerophosphotidate, n-C16:1) | 2-hexadec-9-enoyl-sn-glycerol 3-phosphate + H2O → Glycerol 3-phosphate + 2 H+ + Hexadecenoate (n-C16:1) | cytoplasm | 3.1.1.5 | Y7C_RS03265 | -
LPLIPAL2A180: Lysophospholipase L2 (2-acylglycerophosphotidate, n-C18:0) | 2-octadecanoyl-sn-glycerol 3-phosphate + H2O → Glycerol 3-phosphate + 2 H+ + octadecanoate (n-C18:0) | cytoplasm | 3.1.1.5 | Y7C_RS03265 | -
LPLIPAL2A181: Lysophospholipase L2 (2-acylglycerophosphotidate, n-C18:1) | 2-octadec-11-enoyl-sn-glycerol 3-phosphate + H2O → Glycerol 3-phosphate + 2 H+ + octadecenoate (n-C18:1) | cytoplasm | 3.1.1.5 | Y7C_RS03265 | -
LPLIPAL2E120: Lysophospholipase L2 (2-acylglycerophosphoethanolamine, n-C12:0) | 2-Acyl-sn-glycero-3-phosphoethanolamine (n-C12:0) + H2O → laurate + sn-Glycero-3-phosphoethanolamine + H+ | cytoplasm | 3.1.1.5 | Y7C_RS03265 | -
LPLIPAL2E140: Lysophospholipase L2 (2-acylglycerophosphoethanolamine, n-C14:0) | 2-Acyl-sn-glycero-3-phosphoethanolamine (n-C14:0) + H2O → sn-Glycero-3-phosphoethanolamine + H+ + tetradecanoate (n-C14:0) | cytoplasm | 3.1.1.5 | Y7C_RS03265 | -
LPLIPAL2E141: Lysophospholipase L2 (2-acylglycerophosphoethanolamine, n-C14:1) | 2-Acyl-sn-glycero-3-phosphoethanolamine (n-C14:1) + H2O → sn-Glycero-3-phosphoethanolamine + H+ + tetradecenoate (n-C14:1) | cytoplasm | 3.1.1.5 | Y7C_RS03265 | -
LPLIPAL2E160: Lysophospholipase L2 (2-acylglycerophosphoethanolamine, n-C16:0) | 2-Acyl-sn-glycero-3-phosphoethanolamine (n-C16:0) + H2O → sn-Glycero-3-phosphoethanolamine + H+ + Hexadecanoate (n-C16:0) | cytoplasm | 3.1.1.5 | Y7C_RS03265 | -
LPLIPAL2E161: Lysophospholipase L2 (2-acylglycerophosphoethanolamine, n-C16:1) | 2-Acyl-sn-glycero-3-phosphoethanolamine (n-C16:1) + H2O → sn-Glycero-3-phosphoethanolamine + H+ + Hexadecenoate (n-C16:1) | cytoplasm | 3.1.1.5 | Y7C_RS03265 | -
LPLIPAL2E180: Lysophospholipase L2 (2-acylglycerophosphoethanolamine, n-C18:0) | 2-Acyl-sn-glycero-3-phosphoethanolamine (n-C18:0) + H2O → sn-Glycero-3-phosphoethanolamine + H+ + octadecanoate (n-C18:0) | cytoplasm | 3.1.1.5 | Y7C_RS03265 | -
LPLIPAL2E181: Lysophospholipase L2 (2-acylglycerophosphoethanolamine, n-C18:1) | 2-Acyl-sn-glycero-3-phosphoethanolamine (n-C18:1) + H2O → sn-Glycero-3-phosphoethanolamine + H+ + octadecenoate (n-C18:1) | cytoplasm | 3.1.1.5 | Y7C_RS03265 | -
LPLIPAL2G120: Lysophospholipase L2 (2-acylglycerophosphoglycerol, n-C12:0) | 2-Acyl-sn-glycero-3-phosphoglycerol (n-C12:0) + H2O → laurate + Glycerophosphoglycerol + H+ | cytoplasm | 3.1.1.5 | Y7C_RS03265 | -
LPLIPAL2G140: Lysophospholipase L2 (2-acylglycerophosphoglycerol, n-C14:0) | 2-Acyl-sn-glycero-3-phosphoglycerol (n-C14:0) + H2O → Glycerophosphoglycerol + H+ + tetradecanoate (n-C14:0) | cytoplasm | 3.1.1.5 | Y7C_RS03265 | -
LPLIPAL2G141: Lysophospholipase L2 (2-acylglycerophosphoglycerol, n-C14:1) | 2-Acyl-sn-glycero-3-phosphoglycerol (n-C14:1) + H2O → Glycerophosphoglycerol + H+ + tetradecenoate (n-C14:1) | cytoplasm | 3.1.1.5 | Y7C_RS03265 | -
LPLIPAL2G160: Lysophospholipase L2 (2-acylglycerophosphoglycerol, n-C16:0) | 2-Acyl-sn-glycero-3-phosphoglycerol (n-C16:0) + H2O → Glycerophosphoglycerol + H+ + Hexadecanoate (n-C16:0) | cytoplasm | 3.1.1.5 | Y7C_RS03265 | -
LPLIPAL2G161: Lysophospholipase L2 (2-acylglycerophosphoglycerol, n-C16:1) | 2-Acyl-sn-glycero-3-phosphoglycerol (n-C16:1) + H2O → Glycerophosphoglycerol + H+ + Hexadecenoate (n-C16:1) | cytoplasm | 3.1.1.5 | Y7C_RS03265 | -
LPLIPAL2G180: Lysophospholipase L2 (2-acylglycerophosphoglycerol, n-C18:0) | 2-Acyl-sn-glycero-3-phosphoglycerol (n-C18:0) + H2O → Glycerophosphoglycerol + H+ + octadecanoate (n-C18:0) | cytoplasm | 3.1.1.5 | Y7C_RS03265 | -
LPLIPAL2G181: Lysophospholipase L2 (2-acylglycerophosphoglycerol, n-C18:1) | 2-Acyl-sn-glycero-3-phosphoglycerol (n-C18:1) + H2O → Glycerophosphoglycerol + H+ + octadecenoate (n-C18:1) | cytoplasm | 3.1.1.5 | Y7C_RS03265 | -
PETHCT: Phosphoethanolamine Cytidyltransferase | CTP + O-phosphonatoethanaminium(1-) + H+ → CDP-ethanolamine(1-) + Diphosphate | cytoplasm | 2.7.7.14 | Y7C_RS00755 or Y7C_RS07515 | -
AGLPET: Alkyl Acylglycerol Phosphoethanolamine Transferase | 1-alkyl 2-acylglycerol + CDP-ethanolamine(1-) + H+ → 1-alkyl 2-acylglycerol 3-phosphoethanolamine + CMP + H2O | cytoplasm | - | Y7C_RS08605 or mraY | -